Path2Models BMID000000140284: Glycerolipid metabolism
Organism: Brevundimonas subvibrioides (strain ATCC 15264 / DSM 4735 / LMG 14903 / NBRC 16000 / CB 81)
7 reactions and 10 genes.
The model assigns no subsystems; reactions are grouped by the KEGG pathway of their KEGG reaction, so a group may be only a fragment of its pathway. Arrows are two-way because the pipeline did not curate directions.

reaction | equation | compartment | EC | gene rule | PMID
UDP-6-sulfo-6-deoxyglucose sulfohydrolase | H2O + UDP-alpha-D-6-sulfoquinovose <-> UDP-D-glucose(2-) + HSO(3)(-) | intracellular | 3.13.1.1 | Bresu_0487 | -
acyl-CoA:1-acyl-sn-glycerol-3-phosphate 2-O-acyltransferase | a 1,2-diacylglycerol-3-phosphate + CoA <-> 1-acyl-sn-glycerol 3-phosphate + acyl-CoA | intracellular | 2.3.1.51 | Bresu_3304 | -
acyl-CoA:sn-glycerol-3-phosphate 1-O-acyltransferase | CoA + 1-acyl-sn-glycerol 3-phosphate <-> acyl-CoA + sn-glycerol 3-phosphate(2-) | intracellular | 2.3.1.15 | Bresu_1831 or Bresu_1896 | -
ATP:glycerol 3-phosphotransferase | H(+) + sn-glycerol 3-phosphate(2-) + ADP <-> ATP + alditol | intracellular | 2.7.1.30 | Bresu_0337 or MetaCyc_GHJJ_339_MONOMER | -
sn-glycerol-3-phosphate phosphohydrolase | H2O + sn-glycerol 3-phosphate(2-) <-> alditol + phosphate | intracellular | 3.1.3.21 | Bresu_0337 | -
D-Glyceraldehyde:NAD+ oxidoreductase | H2O + D-glyceraldehyde + NAD(+) <-> 2 H(+) + NADH(2-) + D-glycerate | intracellular | 1.2.1.3 | Bresu_0896 or Bresu_2007 or Bresu_2945 | -
ATP:1,2-diacylglycerol 3-phosphotransferase | H(+) + a 1,2-diacylglycerol-3-phosphate + ADP <-> ATP + 1,2-diacyl-sn-glycerol | intracellular | 2.7.1.107 | MetaCyc_GHJJ_302_MONOMER | -

Genes: Bresu_0487, Bresu_3304, Bresu_1831, Bresu_1896, Bresu_0337, MetaCyc_GHJJ_339_MONOMER, Bresu_0896, Bresu_2007, Bresu_2945, MetaCyc_GHJJ_302_MONOMER